One subsystem of SRR9205720.asm1 (Gibbons-Lab/2021_microbiome_course_data), a genome-scale metabolic model of an organism or community that the file does not name: 44 reactions and 35 genes.
The model file names no subsystems; reactions are grouped by the subsystem or pathway that their identifiers have in BiGG, VMH, KEGG or MetaCyc, so a group may be only a fragment of its pathway.

1. 3-hydroxyacyl-[acyl-carrier-protein] dehydratase (n-C8:0), EC 2.3.1.-, 2.3.1.85, 2.3.1.86, 4.2.1.58, 4.2.1.59, 4.2.1.61
   (R)-3-Hydroxyoctanoyl-[acyl-carrier protein] -> H2O + Trans-Oct-2-enoyl-[acyl-carrier protein]  (cytosol)
   Genes: k141_57_69

2. Enoyl-[acyl-carrier-protein] reductase (NADH) (n-C8:0), EC 2.3.1.-
   H+ + NADH + Trans-Oct-2-enoyl-[acyl-carrier protein] -> NAD+ + Octanoyl-ACP (n-C8:0ACP)  (cytosol)
   Genes: k141_4_19

3. Fatty-acyl-ACP hydrolase, EC 3.1.2.21
   H2O + Octanoyl-ACP (n-C8:0ACP) -> Acyl carrier protein + H+ + Octanoate (n-C8:0)  (cytosol)

4. Acyl-[acyl-carrier-protein] synthetase  (n-C14:1), EC 6.2.1.20
   Acyl carrier protein + ATP + Tetradecenoate (n-C14:1) -> AMP + Diphosphate + Cis-tetradec-7-enoyl-[acyl-carrier protein] (n-C14:1)  (cytosol)
   Genes: k141_62_11 or k141_69_283 or (k141_45_6 and k141_62_11) or (k141_62_11 and k141_93_171)

5. Acyl-[acyl-carrier-protein] synthetase  (n-C16:1)
   Acyl carrier protein + ATP + Hexadecenoate (n-C16:1) -> AMP + Cis-hexadec-9-enoyl-[acyl-carrier protein] (n-C16:1) + Diphosphate  (cytosol)
   Genes: k141_62_11 or k141_69_283 or (k141_45_6 and k141_62_11) or (k141_62_11 and k141_93_171)

6. Acyl-[acyl-carrier-protein] synthetase  (n-C12:0), EC 6.2.1.
   Acyl carrier protein + ATP + Dodecanoate (n-C12:0) -> AMP + Dodecanoyl-ACP (n-C12:0ACP) + Diphosphate  (cytosol)
   Genes: k141_62_11 or k141_69_283 or (k141_45_6 and k141_62_11) or (k141_62_11 and k141_93_171)

7. Acyl-[acyl-carrier-protein] synthetase  (n-C8:0), EC 6.2.1.
   Acyl carrier protein + ATP + Octanoate (n-C8:0) -> AMP + Octanoyl-ACP (n-C8:0ACP) + Diphosphate  (cytosol)
   Genes: k141_62_11 or k141_69_283 or (k141_45_6 and k141_62_11) or (k141_62_11 and k141_93_171)

8. D-alanine-D-alanine ligase (reversible), EC 6.3.2.4
   2 D-Alanine + ATP <-> ADP + D-Alanyl-D-alanine + H+ + Phosphate  (cytosol)
   Genes: k141_41_152 or k141_62_357

9. UDP-N-acetylmuramoyl-L-alanyl-D-glutamyl-meso-2,6-diaminopimeloyl-D-alanyl-D-alanine synthetase, EC 6.3.2.10
   D-Alanyl-D-alanine + ATP + UDP-N-acetylmuramoyl-L-alanyl-D-gamma-glutamyl-meso-2,6-diaminopimelate -> ADP + H+ + Phosphate + UDP-N-acetylmuramoyl-L-alanyl-D-glutamyl-meso-2,6-diaminopimeloyl-D-alanyl-D-alanine  (cytosol)
   Genes: k141_62_292

10. Phospho-N-acetylmuramoyl-pentapeptide-transferase (meso-2,6-diaminopimelate), EC 2.7.8.13
   Undecaprenyl phosphate + UDP-N-acetylmuramoyl-L-alanyl-D-glutamyl-meso-2,6-diaminopimeloyl-D-alanyl-D-alanine -> Undecaprenyl-diphospho-N-acetylmuramoyl-L-alanyl-D-glutamyl-meso-2,6-diaminopimeloyl-D-alanyl-D-alanine + UMP  (cytosol)
   Genes: k141_62_109

11. UDP-N-acetylglucosamine-N-acetylmuramyl-(pentapeptide)pyrophosphoryl-undecaprenol N-acetylglucosamine transferase, EC 2.4.1.227
   UDP-N-acetyl-D-glucosamine + Undecaprenyl-diphospho-N-acetylmuramoyl-L-alanyl-D-glutamyl-meso-2,6-diaminopimeloyl-D-alanyl-D-alanine -> H+ + Undecaprenyl-diphospho-N-acetylmuramoyl-(N-acetylglucosamine)-L-ala-D-glu-meso-2,6-diaminopimeloyl-D-ala-D-ala + UDP  (cytosol)
   Genes: k141_62_106

12. Fatty-acid-CoA ligase (decanoate transport via vectoral Co-A coupling)
   ATP [cytosol] + CoA [cytosol] + Decanoate (n-C10:0) [periplasm] + H+ [periplasm] -> AMP [cytosol] + Decanoyl-CoA (n-C10:0CoA) [cytosol] + H+ [cytosol] + Diphosphate [cytosol]
   Genes: k141_103_352 or k141_4_366 or k141_62_408 or k141_69_283

13. Fatty-acid-CoA thioesterase (decanoate), EC 3.1.2.2
   Decanoyl-CoA (n-C10:0CoA) + H2O -> CoA + Decanoate (n-C10:0) + H+  (cytosol)

14. Fatty-acid-CoA ligase (dodecanoate transport via vectoral Co-A coupling)
   ATP [cytosol] + CoA [cytosol] + Dodecanoate (n-C12:0) [periplasm] + H+ [periplasm] -> AMP [cytosol] + Dodecanoyl-CoA (n-C12:0CoA) [cytosol] + H+ [cytosol] + Diphosphate [cytosol]
   Genes: k141_103_352 or k141_4_366 or k141_62_408 or k141_69_283

15. Fatty-acid-CoA thioesterase (dodecanoate), EC 3.1.2.2
   Dodecanoyl-CoA (n-C12:0CoA) + H2O -> CoA + Dodecanoate (n-C12:0) + H+  (cytosol)

16. Fatty-acid-CoA ligase (tetradecanoate transport via vectoral Co-A coupling)
   ATP [cytosol] + CoA [cytosol] + H+ [periplasm] + Tetradecanoate (n-C14:0) [periplasm] -> AMP [cytosol] + H+ [cytosol] + Diphosphate [cytosol] + Tetradecanoyl-CoA (n-C14:0CoA) [cytosol]
   Genes: k141_103_352 or k141_4_366 or k141_62_408 or k141_69_283

17. Fatty-acid-CoA thioesterase (tetradecanoate), EC 3.1.2.2
   H2O + Tetradecanoyl-CoA (n-C14:0CoA) -> CoA + H+ + Tetradecanoate (n-C14:0)  (cytosol)

18. Fatty-acid-CoA ligase (tetradecenoate transport via vectoral Co-A coupling)
   ATP [cytosol] + CoA [cytosol] + H+ [periplasm] + Tetradecenoate (n-C14:1) [periplasm] -> AMP [cytosol] + H+ [cytosol] + Diphosphate [cytosol] + Tetradecenoyl-CoA (n-C14:1CoA) [cytosol]
   Genes: k141_103_352 or k141_4_366 or k141_62_408 or k141_69_283

19. Fatty-acid-CoA thioesterase (tetradecenoate)
   H2O + Tetradecenoyl-CoA (n-C14:1CoA) -> CoA + H+ + Tetradecenoate (n-C14:1)  (cytosol)

20. Fatty-acid-CoA ligase (hexadecanoate transport via vectoral Co-A coupling)
   ATP [cytosol] + CoA [cytosol] + H+ [periplasm] + Hexadecanoate (n-C16:0) [periplasm] -> AMP [cytosol] + H+ [cytosol] + Palmitoyl-CoA (n-C16:0CoA) [cytosol] + Diphosphate [cytosol]
   Genes: k141_103_352 or k141_4_366 or k141_62_408 or k141_69_283

21. Fatty-acid-CoA thioesterase (hexadecanoate), EC 3.1.2.2, 3.1.2.22
   H2O + Palmitoyl-CoA (n-C16:0CoA) -> CoA + H+ + Hexadecanoate (n-C16:0)  (cytosol)

22. Fatty-acid-CoA ligase (hexadecenoate transport via vectoral Co-A coupling)
   ATP [cytosol] + CoA [cytosol] + H+ [periplasm] + Hexadecenoate (n-C16:1) [periplasm] -> AMP [cytosol] + H+ [cytosol] + Hexadecenoyl-CoA (n-C16:1CoA) [cytosol] + Diphosphate [cytosol]
   Genes: k141_103_352 or k141_4_366 or k141_62_408 or k141_69_283

23. Fatty-acid-CoA thioesterase (hexadecenoate)
   H2O + Hexadecenoyl-CoA (n-C16:1CoA) -> CoA + H+ + Hexadecenoate (n-C16:1)  (cytosol)

24. Fatty-acid-CoA ligase (octadecanoate transport via vectoral Co-A coupling)
   ATP [cytosol] + CoA [cytosol] + H+ [periplasm] + Octadecanoate (n-C18:0) [periplasm] -> AMP [cytosol] + H+ [cytosol] + Diphosphate [cytosol] + Stearoyl-CoA (n-C18:0CoA) [cytosol]
   Genes: k141_103_352 or k141_4_366 or k141_62_408 or k141_69_283

25. Fatty-acid-CoA ligase (octadecenoate transport via vectoral Co-A coupling)
   ATP [cytosol] + CoA [cytosol] + H+ [periplasm] + Octadecenoate (n-C18:1) [periplasm] -> AMP [cytosol] + H+ [cytosol] + Octadecenoyl-CoA (n-C18:1CoA) [cytosol] + Diphosphate [cytosol]
   Genes: k141_103_352 or k141_4_366 or k141_62_408 or k141_69_283

26. Fatty-acid-CoA thioesterase (octadecenoate)
   H2O + Octadecenoyl-CoA (n-C18:1CoA) -> CoA + H+ + Octadecenoate (n-C18:1)  (cytosol)

27. Fatty-acid-CoA ligase (hexanoate transport via vectoral Co-A coupling)
   ATP [cytosol] + CoA [cytosol] + H+ [periplasm] + Hexanoate (n-C6:0) [periplasm] -> AMP [cytosol] + H+ [cytosol] + Hexanoyl-CoA (n-C6:0CoA) [cytosol] + Diphosphate [cytosol]
   Genes: k141_103_352 or k141_4_366 or k141_62_408 or k141_69_283

28. Fatty-acid-CoA thioesterase (hexanoate)
   H2O + Hexanoyl-CoA (n-C6:0CoA) -> CoA + H+ + Hexanoate (n-C6:0)  (cytosol)

29. Fatty-acid-CoA ligase (octanoate transport via vectoral Co-A coupling)
   ATP [cytosol] + CoA [cytosol] + H+ [periplasm] + Octanoate (n-C8:0) [periplasm] -> AMP [cytosol] + H+ [cytosol] + Octanoyl-CoA (n-C8:0CoA) [cytosol] + Diphosphate [cytosol]
   Genes: k141_103_352 or k141_4_366 or k141_62_408 or k141_69_283

30. Glucosamine-1-phosphate N-acetyltransferase, EC 2.3.1.157, 2.3.1.4
   Acetyl-CoA + D-Glucosamine 1-phosphate -> N-Acetyl-D-glucosamine 1-phosphate + CoA + H+  (cytosol)
   Genes: k141_113_96 or k141_18_59 or k141_41_129 or k141_69_210

31. UDP-N-acetylglucosamine diphosphorylase, EC 2.7.7.23
   N-Acetyl-D-glucosamine 1-phosphate + H+ + UTP -> Diphosphate + UDP-N-acetyl-D-glucosamine  (cytosol)
   Genes: k141_113_96 or k141_18_59 or k141_41_129 or k141_69_210

32. UDP-N-acetylglucosamine 1-carboxyvinyltransferase, EC 2.5.1.7
   Phosphoenolpyruvate + UDP-N-acetyl-D-glucosamine -> Phosphate + UDP-N-acetyl-3-O-(1-carboxyvinyl)-D-glucosamine  (cytosol)
   Genes: k141_34_16

33. UDP-N-acetylenolpyruvoylglucosamine reductase, EC 1.3.1.98
   H+ + NADPH + UDP-N-acetyl-3-O-(1-carboxyvinyl)-D-glucosamine -> NADP+ + UDP-N-acetylmuramate  (cytosol)
   Genes: k141_41_12 or k141_69_197

34. UDP-N-acetylmuramoyl-L-alanine synthetase, EC 6.3.2.8
   L-Alanine + ATP + UDP-N-acetylmuramate -> ADP + H+ + Phosphate + UDP-N-acetylmuramoyl-L-alanine  (cytosol)
   Genes: k141_62_105 or k141_62_108

35. UDP-N-acetylmuramoyl-L-alanyl-D-glutamate synthetase, EC 6.3.2.9
   ATP + D-Glutamate + UDP-N-acetylmuramoyl-L-alanine -> ADP + H+ + Phosphate + UDP-N-acetylmuramoyl-L-alanyl-D-glutamate  (cytosol)
   Genes: k141_62_108

36. UDP-N-acetylmuramoyl-L-alanyl-D-glutamyl-meso-2,6-diaminopimelate synthetase, EC 6.3.2.13
   Meso-2,6-Diaminoheptanedioate + ATP + UDP-N-acetylmuramoyl-L-alanyl-D-glutamate -> ADP + H+ + Phosphate + UDP-N-acetylmuramoyl-L-alanyl-D-gamma-glutamyl-meso-2,6-diaminopimelate  (cytosol)
   Genes: k141_62_110

37. UTP-glucose-1-phosphate uridylyltransferase (irreversible), EC 2.7.7.64, 2.7.7.9
   D-Glucose 1-phosphate + H+ + UTP -> Diphosphate + UDPglucose  (cytosol)
   Genes: k141_113_96 or k141_24_61

38. Glutamine-fructose-6-phosphate transaminase, EC 2.6.1.16
   D-Fructose 6-phosphate + L-Glutamine -> D-Glucosamine 6-phosphate + L-Glutamate  (cytosol)
   Genes: k141_69_111

39. Phosphoglucosamine mutase, EC 5.4.2.10
   D-Glucosamine 1-phosphate <-> D-Glucosamine 6-phosphate  (cytosol)
   Genes: k141_28_169 or k141_4_28

40. Glutamate racemase, EC 5.1.1.3
   D-Glutamate <-> L-Glutamate  (cytosol)
   Genes: k141_62_368

41. Mannose-1-phosphate guanylyltransferase (GDP), EC 2.7.7.22
   GDP + H+ + D-Mannose 1-phosphate -> GDP-D-mannose + Phosphate  (cytosol)
   Genes: k141_4_367 or k141_69_121 or k141_69_154

42. Myo-inositol 1-phosphatase, EC 3.1.3.25
   H2O + 1D-myo-Inositol 1-phosphate -> Myo-Inositol + Phosphate  (cytosol)
   Genes: k141_4_333

43. Undecaprenyl-diphosphatase
   H2O + Undecaprenyl diphosphate -> H+ + Phosphate + Undecaprenyl phosphate  (cytosol)
   Genes: k141_55_7 or k141_78_75

44. Undecaprenyl-diphosphatase (periplasm)
   H2O + Undecaprenyl diphosphate -> H+ + Phosphate + Undecaprenyl phosphate  (extracellular space)
   Genes: k141_78_75

Genes: k141_57_69, k141_62_11, k141_69_283, k141_45_6, k141_93_171, k141_41_152, k141_62_357, k141_4_19, k141_103_352, k141_4_366, k141_62_408, k141_113_96, k141_18_59, k141_41_129, k141_69_210, k141_24_61, k141_69_111, k141_62_368, k141_4_367, k141_69_121, k141_69_154, k141_4_333, k141_62_109, k141_28_169, k141_4_28, k141_62_110, k141_34_16, k141_62_106, k141_62_108, k141_62_105, k141_41_12, k141_69_197, k141_55_7, k141_78_75, k141_62_292

Subsystem: Cell Envelope Biosynthesis